Pathway: Pyrimidine metabolism - Streptococcus thermophilus JIM 8232
KEGG pathway stu00240
Organism: Streptococcus thermophilus JIM 8232 (Prokaryotes > Bacteria > Bacilli > Streptococcus)
Genes are placed on KEGG's reference pathway by orthology. The organism may not use every step.
Only part of this genome's gene assignments is listed here.
Class: Metabolism > Nucleotide metabolism

## Pyrimidine deoxyribonucleotide biosynthesis, UDP => dTTP (module M00938, complete in this genome)
Step 1: UDP => dUDP. dUDP + Thioredoxin disulfide + H2O <=> Thioredoxin + UDP (R02018, EC 1.17.4.1). Catalysed by ribonucleoside-diphosphate reductase alpha chain: nrdE (STH8232_1495); ribonucleoside-diphosphate reductase beta chain: nrdF (STH8232_1496).
Step 2: dUDP <=> dUTP. ATP + dUDP <=> ADP + dUTP (R02331, EC 2.7.4.6). Catalysed by nucleoside-diphosphate kinase: ndk (STH8232_1108).
Step 3: dUTP => dUMP. dUTP + H2O <=> dUMP + Diphosphate (R02100, EC 3.6.1.23). Catalysed by dUTP diphosphatase: dut (STH8232_2104).
Step 4: dUMP => dTMP. dUMP + 5,10-Methylenetetrahydrofolate <=> Dihydrofolate + dTMP (R02101, EC 2.1.1.45). Catalysed by thymidylate synthase: thyA (STH8232_0762).
Step 5: dTMP => dTDP. ATP + dTMP <=> ADP + dTDP (R02094, EC 2.7.4.9). Catalysed by dTMP kinase: STH8232_0601.
Step 6: dTDP <=> dTTP. ATP + dTDP <=> ADP + dTTP (R02093, EC 2.7.4.6). Catalysed by nucleoside-diphosphate kinase: ndk.

## Pyrimidine ribonucleotide biosynthesis, UMP => UDP/UTP,CDP/CTP (module M00052, complete in this genome)
Step 1: UMP <=> UDP. ATP + UMP <=> ADP + UDP (R00158, EC 2.7.4.22). Catalysed by uridylate kinase: pyrH (STH8232_0545).
Step 2: UDP <=> UTP. ATP + UDP <=> ADP + UTP (R00156, EC 2.7.4.6). Catalysed by nucleoside-diphosphate kinase: ndk.
Step 3: UTP => CTP. ATP + UTP + Ammonia <=> ADP + Orthophosphate + CTP (R00571, EC 6.3.4.2). Catalysed by CTP synthase: pyrG (STH8232_0224). Alternatively: ATP + UTP + L-Glutamine + H2O <=> ADP + Orthophosphate + CTP + L-Glutamate (R00573, EC 6.3.4.2). Catalysed by CTP synthase: pyrG.
Step 4: CTP <=> CDP. ATP + CDP <=> ADP + CTP (R00570, EC 2.7.4.6). Catalysed by nucleoside-diphosphate kinase: ndk.

## Deoxyribonucleotide biosynthesis, ADP/GDP/CDP/UDP => dATP/dGTP/dCTP/dUTP (module M00053, complete in this genome)
Step 1: ADP => dADP. dADP + Thioredoxin disulfide + H2O <=> Thioredoxin + ADP (R02017, EC 1.17.4.1). Catalysed by ribonucleoside-diphosphate reductase alpha chain: nrdE; ribonucleoside-diphosphate reductase beta chain: nrdF.
Step 2: dADP => dATP. ATP + dADP <=> ADP + dATP (R01137, EC 2.7.4.6). Catalysed by nucleoside-diphosphate kinase: ndk.
Step 3: New starting compound: GDP => dGDP. dGDP + Thioredoxin disulfide + H2O <=> GDP + Thioredoxin (R02019, EC 1.17.4.1). Catalysed by ribonucleoside-diphosphate reductase alpha chain: nrdE; ribonucleoside-diphosphate reductase beta chain: nrdF.
Step 4: dGDP => dGTP. ATP + dGDP <=> ADP + dGTP (R01857, EC 2.7.4.6). Catalysed by nucleoside-diphosphate kinase: ndk.
Step 5: New starting compound: CDP => dCDP. dCDP + Thioredoxin disulfide + H2O <=> Thioredoxin + CDP (R02024, EC 1.17.4.1). Catalysed by ribonucleoside-diphosphate reductase alpha chain: nrdE; ribonucleoside-diphosphate reductase beta chain: nrdF.
Step 6: dCDP <=> dCTP. ATP + dCDP <=> ADP + dCTP (R02326, EC 2.7.4.6). Catalysed by nucleoside-diphosphate kinase: ndk.
Step 7: New starting compound: UDP => dUDP. Reaction R02018 (nrdE, nrdF), as in step 1 of module M00938.
Step 8: dUDP <=> dUTP. Reaction R02331 (ndk), as in step 2 of module M00938.

## De novo pyrimidine biosynthesis, glutamine (+ PRPP) => UMP (module M00051, partly present)
Step 1: L-Glutamine => Carbamoyl phosphate. 2 ATP + L-Glutamine + HCO3- + H2O <=> 2 ADP + Orthophosphate + L-Glutamate + Carbamoyl phosphate (R00575, EC 6.3.5.5). Catalysed by carbamoyl-phosphate synthase large subunit: carB (STH8232_0644); carbamoyl-phosphate synthase small subunit: carA (STH8232_0642).
Step 2: Carbamoyl phosphate => N-Carbamoyl-L-aspartate. Carbamoyl phosphate + L-Aspartate <=> Orthophosphate + N-Carbamoyl-L-aspartate (R01397, EC 2.1.3.2). Catalysed by aspartate carbamoyltransferase catalytic subunit: pyrB (STH8232_0641).
Step 3: N-Carbamoyl-L-aspartate <=> (S)-Dihydroorotate. (S)-Dihydroorotate + H2O <=> N-Carbamoyl-L-aspartate (R01993, EC 3.5.2.3). Catalysed by dihydroorotase: pyrC (STH8232_1244).
Step 4: (S)-Dihydroorotate <=> Orotate. (S)-Dihydroorotate + Fumarate <=> Orotate + Succinate (R01867, EC 1.3.98.1). Catalysed by dihydroorotate dehydrogenase (fumarate): pyrD2 (STH8232_1412). Alternatively: (S)-Dihydroorotate + NAD+ <=> Orotate + H+ + NADH (R01869, EC 1.3.1.14). Catalysed by dihydroorotate dehydrogenase electron transfer subunit: pyrK (STH8232_1157); dihydroorotate dehydrogenase (NAD+) catalytic subunit: pyrD1 (STH8232_1158).
Step 5: Orotate + 5-Phospho-alpha-D-ribose 1-diphosphate <=> Orotidine 5'-phosphate. Orotidine 5'-phosphate + Diphosphate <=> Orotate + 5-Phospho-alpha-D-ribose 1-diphosphate (R01870, EC 2.4.2.10). Catalysed by orotate phosphoribosyltransferase: pyrE (STH8232_1170).
Step 6: Orotidine 5'-phosphate => UMP. Orotidine 5'-phosphate <=> UMP + CO2 (R00965, EC 4.1.1.23). Catalysed by orotidine-5'-phosphate decarboxylase: pyrF (STH8232_1169).

## Further reactions
- 3-Oxopropanoate => 3-Hydroxypropanoate. 3-Hydroxypropanoate + NADP+ <=> 3-Oxopropanoate + NADPH + H+ (R09289, EC 1.1.1.-). Catalysed by 3-hydroxy acid dehydrogenase / malonic semialdehyde reductase: STH8232_0894.
- Uracil => UMP. UMP + Diphosphate <=> Uracil + 5-Phospho-alpha-D-ribose 1-diphosphate (R00966, EC 2.4.2.9). Catalysed by uracil phosphoribosyltransferase: STH8232_0455; pyrimidine operon attenuation protein / uracil phosphoribosyltransferase: pyrR (STH8232_0639).
- UMP => Uridine. UMP + H2O <=> Uridine + Orthophosphate (R00963, EC 3.1.3.5, 3.1.3.-). Catalysed by 5'-nucleotidase / UDP-sugar diphosphatase: STH8232_1179; pyrimidine 5'-nucleotidase: STH8232_1529.
- Uridine => UMP. ATP + Uridine <=> ADP + UMP (R00964, EC 2.7.1.48). Catalysed by uridine kinase: STH8232_1485.
- Uridine => UMP. UTP + Uridine <=> UDP + UMP (R00967). Catalysed by uridine kinase: STH8232_1485.
- Uridine => UMP. GTP + Uridine <=> GDP + UMP (R00968, EC 2.7.1.48). Catalysed by uridine kinase: STH8232_1485.
- Uridine => UMP. ITP + Uridine <=> IDP + UMP (R00970). Catalysed by uridine kinase: STH8232_1485.
- Uridine <=> Uracil. Uridine + Orthophosphate <=> Uracil + alpha-D-Ribose 1-phosphate (R01876, EC 2.4.2.2). Catalysed by pyrimidine-nucleoside phosphorylase: pdp (STH8232_0999).
- Uridine => UMP. dGTP + Uridine <=> dGDP + UMP (R01880). Catalysed by uridine kinase: STH8232_1485.
- Uridine => UMP. dTTP + Uridine <=> dTDP + UMP (R02097). Catalysed by uridine kinase: STH8232_1485.
- Uridine => UMP. dCTP + Uridine <=> dCDP + UMP (R02327). Catalysed by uridine kinase: STH8232_1485.
- Uridine => UMP. dUTP + Uridine <=> dUDP + UMP (R02332). Catalysed by uridine kinase: STH8232_1485.
- dUMP => dUDP. ATP + dUMP <=> ADP + dUDP (R02098, EC 2.7.4.9). Catalysed by dTMP kinase: STH8232_0601.
- dUMP => Deoxyuridine. dUMP + H2O <=> Deoxyuridine + Orthophosphate (R02102, EC 3.1.3.5, 3.1.3.-). Catalysed by 5'-nucleotidase / UDP-sugar diphosphatase: STH8232_1179; pyrimidine 5'-nucleotidase: STH8232_1529.
- Deoxyuridine => dUMP. ATP + Deoxyuridine <=> ADP + dUMP (R02099, EC 2.7.1.21). Catalysed by thymidine kinase: tdk (STH8232_0943).
- Deoxyuridine <=> Uracil. Deoxyuridine + Orthophosphate <=> Uracil + 2-Deoxy-D-ribose 1-phosphate (R02484, EC 2.4.2.2). Catalysed by pyrimidine-nucleoside phosphorylase: pdp.
- dTMP => Thymidine. dTMP + H2O <=> Thymidine + Orthophosphate (R01569, EC 3.1.3.5, 3.1.3.-). Catalysed by 5'-nucleotidase / UDP-sugar diphosphatase: STH8232_1179; pyrimidine 5'-nucleotidase: STH8232_1529.
- Thymidine => dTMP. ATP + Thymidine <=> ADP + dTMP (R01567, EC 2.7.1.21). Catalysed by thymidine kinase: tdk.
- Thymidine <=> Thymine + 2-Deoxy-D-ribose 1-phosphate. Thymidine + Orthophosphate <=> Thymine + 2-Deoxy-D-ribose 1-phosphate (R01570, EC 2.4.2.2). Catalysed by pyrimidine-nucleoside phosphorylase: pdp.
- UTP => dUTP. UTP + Formate <=> dUTP + CO2 + H2O (R11635, EC 1.1.98.6). Catalysed by ribonucleoside-triphosphate reductase (formate): nrdD (STH8232_2268).
- Cytosine <=> Cytidine. Cytidine + Orthophosphate <=> Cytosine + alpha-D-Ribose 1-phosphate (R02296, EC 2.4.2.2). Catalysed by pyrimidine-nucleoside phosphorylase: pdp.
- Cytidine => CMP. ATP + Cytidine <=> ADP + CMP (R00513, EC 2.7.1.48). Catalysed by uridine kinase: STH8232_1485.
- CMP => Cytidine. CMP + H2O <=> Cytidine + Orthophosphate (R00511, EC 3.1.3.5, 3.1.3.-). Catalysed by 5'-nucleotidase / UDP-sugar diphosphatase: STH8232_1179; pyrimidine 5'-nucleotidase: STH8232_1529.
- Cytidine => CMP. UTP + Cytidine <=> UDP + CMP (R00516). Catalysed by uridine kinase: STH8232_1485.
- CMP <=> CDP. ATP + CMP <=> ADP + CDP (R00512, EC 2.7.4.25). Catalysed by CMP/dCMP kinase: cmk (STH8232_1318).
- dCMP => dUMP. dCMP + H2O <=> dUMP + Ammonia (R01663, EC 3.5.4.12). Catalysed by dCMP deaminase: comEB (STH8232_2006).
- dCMP => Deoxycytidine. dCMP + H2O <=> Deoxycytidine + Orthophosphate (R01664, EC 3.1.3.5, 3.1.3.-). Catalysed by 5'-nucleotidase / UDP-sugar diphosphatase: STH8232_1179; pyrimidine 5'-nucleotidase: STH8232_1529.
- dCMP <=> dCDP. ATP + dCMP <=> ADP + dCDP (R01665, EC 2.7.4.25). Catalysed by CMP/dCMP kinase: cmk.
- 2'-Deoxy-5-hydroxymethylcytidine-5'-diphosphate => 2'-Deoxy-5-hydroxymethylcytidine-5'-triphosphate. 2'-Deoxy-5-hydroxymethylcytidine-5'-diphosphate + ATP <=> 2'-Deoxy-5-hydroxymethylcytidine-5'-triphosphate + ADP (R00139, EC 2.7.4.6). Catalysed by nucleoside-diphosphate kinase: ndk.
- Deoxycytidine => Deoxyuridine. Deoxycytidine + H2O <=> Deoxyuridine + Ammonia (R02485, EC 3.5.4.5). Catalysed by cytidine deaminase: cdd (STH8232_1003).
- Cytidine => CMP. GTP + Cytidine <=> GDP + CMP (R00517, EC 2.7.1.48). Catalysed by uridine kinase: STH8232_1485.
- Cytidine => CMP. dATP + Cytidine <=> dADP + CMP (R01548). Catalysed by uridine kinase: STH8232_1485.
- Cytidine => Uridine. Cytidine + H2O <=> Uridine + Ammonia (R01878, EC 3.5.4.5). Catalysed by cytidine deaminase: cdd.
- Cytidine => CMP. dGTP + Cytidine <=> dGDP + CMP (R02091). Catalysed by uridine kinase: STH8232_1485.
- Cytidine => CMP. dCTP + Cytidine <=> dCDP + CMP (R02371). Catalysed by uridine kinase: STH8232_1485.
- Cytidine => CMP. dUTP + Cytidine <=> dUDP + CMP (R02372). Catalysed by uridine kinase: STH8232_1485.
- CTP => dCTP. CTP + Formate <=> dCTP + CO2 + H2O (R11636, EC 1.1.98.6). Catalysed by ribonucleoside-triphosphate reductase (formate): nrdD.
- 2',3'-Cyclic UMP => 3'-UMP. 2',3'-Cyclic UMP + H2O <=> 3'-UMP (R03538, EC 3.1.4.16). Catalysed by 2',3'-cyclic-nucleotide 2'-phosphodiesterase / 3'-nucleotidase: cpdB (STH8232_0229).
- 3'-UMP => Uridine. 3'-UMP + H2O <=> Uridine + Orthophosphate (R01877, EC 3.1.3.6). Catalysed by 2',3'-cyclic-nucleotide 2'-phosphodiesterase / 3'-nucleotidase: cpdB.
- 2',3'-Cyclic CMP => 3'-CMP. 2',3'-Cyclic CMP + H2O <=> 3'-CMP (R03929, EC 3.1.4.16). Catalysed by 2',3'-cyclic-nucleotide 2'-phosphodiesterase / 3'-nucleotidase: cpdB.
- 3'-CMP => Cytidine. 3'-CMP + H2O <=> Cytidine + Orthophosphate (R02370, EC 3.1.3.6). Catalysed by 2',3'-cyclic-nucleotide 2'-phosphodiesterase / 3'-nucleotidase: cpdB.

## Modules complete in this genome
- Pyrimidine ribonucleotide biosynthesis, UMP => UDP/UTP,CDP/CTP (M00052)
- Deoxyribonucleotide biosynthesis, ADP/GDP/CDP/UDP => dATP/dGTP/dCTP/dUTP (M00053)
- Pyrimidine deoxyribonucleotide biosynthesis, UDP => dTTP (M00938)
